Fatty acid biosynthesis in Shigella dysenteriae Sd197
Subsystem of Shigella dysenteriae Sd197_GCF_000012005.1.seed (wupeng1998/PEAR), a genome-scale metabolic model of Shigella dysenteriae Sd197. It holds 35 reactions and 14 genes.
The model file names no subsystems; reactions are grouped by the subsystem or pathway that their identifiers have in BiGG, VMH, KEGG or MetaCyc, so a group may be only a fragment of its pathway.

1. (3R)-3-Hydroxybutanoyl-[acyl-carrier-protein] hydro-lyase, EC 2.3.1.85, 2.3.1.86, 4.2.1.58
   (R)-3-Hydroxyoctanoyl-[acyl-carrier protein] <-> H2O + (2E)-Octenoyl-[acp]  (cytosol)
   Genes: fabA [WP_000227927.1] or fabZ [WP_000210739.1]

2. Octanoyl-[acyl-carrier protein]:malonyl-CoA C-acyltransferase(decarboxylating, oxoacyl- and enoyl-reducing), EC 1.3.1.9, 2.3.1.86
   NADH + H+ + (2E)-Octenoyl-[acp] -> NAD + Octanoyl-ACP  (cytosol)
   Genes: fabI [WP_000506494.1]

3. Octanoyl-[acyl-carrier protein]:malonyl-[acyl-carrier-protein] C-acyltransferase (decarboxylating), EC 2.3.1.179, 2.3.1.180, 2.3.1.41
   Octanoyl-ACP + Malonyl-acyl-carrierprotein- -> CO2 + 3-oxodecanoyl-acp + ACP  (cytosol)
   Genes: WP_000817192.1 or WP_000044689.1

4. (3R)-3-Hydroxydecanoyl-[acyl-carrier-protein]:NADP+ oxidoreductase, EC 1.1.1.100, 2.3.1.85, 2.3.1.86
   NADP + (R)-3-Hydroxydecanoyl-[acyl-carrier protein] <-> NADPH + H+ + 3-oxodecanoyl-acp  (cytosol)
   Genes: WP_001008530.1

5. [Acyl-carrier-protein] acetyltransferase
   CoA + H+ + hexadecanoyl-acp <-> Palmitoyl-CoA + ACP  (cytosol)
   Genes: WP_000191396.1

6. Malonyl-CoA:[acyl-carrier-protein] S-malonyltransferase, EC 2.3.1.39, 2.3.1.85, 2.3.1.86
   H+ + Malonyl-CoA + ACP <-> CoA + Malonyl-acyl-carrierprotein-  (cytosol)
   Genes: WP_000191396.1 or WP_000588956.1 or acpP [WP_000103754.1]

7. butyryl-[acyl-carrier protein]:malonyl-[acyl-carrier-protein] C-acyltransferase (decarboxylating), EC 2.3.1.179, 2.3.1.180, 2.3.1.41
   Butyryl-ACP + Malonyl-acyl-carrierprotein- -> CO2 + 3-Oxohexanoyl-[acp] + ACP  (cytosol)
   Genes: WP_000198477.1 or WP_000817192.1 or WP_000044689.1

8. (3R)-3-Hydroxyhexanoyl-[acyl-carrier-protein]:NADP+ oxidoreductase, EC 1.1.1.100, 2.3.1.85, 2.3.1.86
   NADP + D-3-Hydroxyhexanoyl-[acp] <-> NADPH + 3-Oxohexanoyl-[acp]  (cytosol)
   Genes: WP_001008530.1

9. acetyl-CoA:[acyl-carrier-protein] S-acetyltransferase, EC 2.3.1.179, 2.3.1.180, 2.3.1.38
   Acetyl-CoA + ACP <-> CoA + Acetyl-ACP  (cytosol)
   Genes: WP_000588956.1 or acpP [WP_000103754.1]

10. Acyl-[acyl-carrier-protein]:malonyl-[acyl-carrier-protein] C-acyltransferase (decarboxylating), EC 2.3.1.179, 2.3.1.180, 2.3.1.41
   Malonyl-acyl-carrierprotein- + Acetyl-ACP -> CO2 + Acetoacetyl-ACP + ACP  (cytosol)
   Genes: WP_000198477.1 or WP_000817192.1 or WP_000044689.1

11. (3R)-3-Hydroxybutanoyl-[acyl-carrier protein]:NADP+ oxidoreductase, EC 1.1.1.100, 2.3.1.85, 2.3.1.86
   NADP + (R)-3-Hydroxybutanoyl-[acyl-carrier protein] <-> NADPH + Acetoacetyl-ACP  (cytosol)
   Genes: WP_001008530.1

12. hexanoyl-[acyl-carrier protein]:malonyl-[acyl-carrier-protein] C-acyltransferase (decarboxylating), EC 2.3.1.179, 2.3.1.180, 2.3.1.41
   H+ + Hexanoyl-ACP + Malonyl-acyl-carrierprotein- -> CO2 + 3-oxooctanoyl-acp + ACP  (cytosol)
   Genes: WP_000198477.1 or WP_000817192.1 or WP_000044689.1

13. (3R)-3-Hydroxyoctanoyl-[acyl-carrier-protein]:NADP+ oxidoreductase, EC 1.1.1.100, 2.3.1.85, 2.3.1.86
   NADP + (R)-3-Hydroxyoctanoyl-[acyl-carrier protein] <-> NADPH + H+ + 3-oxooctanoyl-acp  (cytosol)
   Genes: WP_001008530.1

14. FabH, EC 2.3.1.180
   Acetyl-CoA + Malonyl-acyl-carrierprotein- -> CoA + CO2 + Acetoacetyl-ACP  (cytosol)
   Genes: WP_000288133.1

15. Decanoyl-[acyl-carrier protein]:malonyl-[acyl-carrier-protein] C-acyltransferase (decarboxylating), EC 2.3.1.179, 2.3.1.180, 2.3.1.41
   Decanoyl-ACP + Malonyl-acyl-carrierprotein- -> CO2 + 3-oxododecanoyl-acp + ACP  (cytosol)
   Genes: WP_000817192.1 or WP_000044689.1

16. (3R)-3-Hydroxydodecanoyl-[acyl-carrier-protein]:NADP+ oxidoreductase, EC 1.1.1.100, 2.3.1.85, 2.3.1.86
   NADP + D-3-Hydroxydodecanoyl-[acp] <-> NADPH + 3-oxododecanoyl-acp  (cytosol)
   Genes: WP_001008530.1

17. dodecanoyl-[acyl-carrier-protein]:malonyl-[acyl-carrier-protein] C-acyltransferase (decarboxylating), EC 2.3.1.179, 2.3.1.180, 2.3.1.41
   Dodecanoyl-ACP + Malonyl-acyl-carrierprotein- -> CO2 + 3-oxotetradecanoyl-acp + ACP  (cytosol)
   Genes: WP_000817192.1 or WP_000044689.1

18. (3R)-3-Hydroxytetradecanoyl-[acyl-carrier-protein]:NADP+ oxidoreductase, EC 1.1.1.100, 2.3.1.85, 2.3.1.86
   NADP + HMA <-> NADPH + 3-oxotetradecanoyl-acp  (cytosol)
   Genes: WP_001008530.1

19. Tetradecanoyl-[acyl-carrier protein]:malonyl-[acyl-carrier-protein] C-acyltransferase (decarboxylating), EC 2.3.1.179, 2.3.1.180, 2.3.1.41
   Myristoyl-ACP + Malonyl-acyl-carrierprotein- -> CO2 + 3-oxohexadecanoyl-acp + ACP  (cytosol)
   Genes: WP_000198477.1 or WP_000817192.1 or WP_000044689.1

20. (3R)-3-Hydroxypalmitoyl-[acyl-carrier-protein]:NADP+ oxidoreductase, EC 1.1.1.100, 2.3.1.85, 2.3.1.86
   NADP + R-3-hydroxypalmitoyl-acyl-carrierprotein- <-> NADPH + 3-oxohexadecanoyl-acp  (cytosol)
   Genes: WP_001008530.1

21. (3R)-3-Hydroxybutanoyl-[acyl-carrier-protein] hydro-lyase, EC 4.2.1.58
   (R)-3-Hydroxybutanoyl-[acyl-carrier protein] <-> H2O + But-2-enoyl-[acyl-carrier protein]  (cytosol)
   Genes: fabA [WP_000227927.1] or fabZ [WP_000210739.1]

22. Butyryl-[acyl-carrier protein]:malonyl-CoA C-acyltransferase(decarboxylating, oxoacyl- and enoyl-reducing), EC 1.3.1.9, 2.3.1.86
   NADH + 2 H+ + But-2-enoyl-[acyl-carrier protein] -> NAD + Butyryl-ACP  (cytosol)
   Genes: fabI [WP_000506494.1]

23. (3R)-3-Hydroxypalmitoyl-[acyl-carrier-protein] hydro-lyase, EC 2.3.1.85, 2.3.1.86, 4.2.1.59
   HMA <-> H2O + (2E)-Tetradecenoyl-[acp]  (cytosol)
   Genes: fabA [WP_000227927.1]

24. Tetradecanoyl-[acyl-carrier protein]:malonyl-CoA C-acyltransferase(decarboxylating, oxoacyl- and enoyl-reducing), EC 1.3.1.9, 2.3.1.86
   NADH + 2 H+ + (2E)-Tetradecenoyl-[acp] -> NAD + Myristoyl-ACP  (cytosol)
   Genes: fabI [WP_000506494.1]

25. (3R)-3-Hydroxybutanoyl-[acyl-carrier-protein] hydro-lyase, EC 2.3.1.85, 2.3.1.86, 4.2.1.58
   D-3-Hydroxyhexanoyl-[acp] <-> H2O + (2E)-Hexenoyl-[acp]  (cytosol)
   Genes: fabA [WP_000227927.1] or fabZ [WP_000210739.1]

26. Hexanoyl-[acyl-carrier protein]:malonyl-CoA C-acyltransferase(decarboxylating, oxoacyl- and enoyl-reducing), EC 1.3.1.9, 2.3.1.86
   NADH + H+ + (2E)-Hexenoyl-[acp] -> NAD + Hexanoyl-ACP  (cytosol)
   Genes: fabI [WP_000506494.1]

27. Palmitate:CoA ligase (AMP-forming), EC 6.2.1.3
   ATP + CoA + Palmitate -> PPi + AMP + H+ + Palmitoyl-CoA  (cytosol)
   Genes: fadD [WP_000758422.1]

28. (3R)-3-Hydroxybutanoyl-[acyl-carrier-protein] hydro-lyase, EC 2.3.1.85, 2.3.1.86, 4.2.1.58
   D-3-Hydroxydodecanoyl-[acp] <-> H2O + (2E)-Dodecenoyl-[acp]  (cytosol)
   Genes: fabA [WP_000227927.1] or fabZ [WP_000210739.1]

29. Dodecanoyl-[acyl-carrier protein]:malonyl-CoA C-acyltransferase(decarboxylating, oxoacyl- and enoyl-reducing), EC 1.3.1.9, 2.3.1.86
   NADH + 2 H+ + (2E)-Dodecenoyl-[acp] -> NAD + Dodecanoyl-ACP  (cytosol)
   Genes: fabI [WP_000506494.1]

30. Acetyl-CoA:carbon-dioxide ligase (ADP-forming), EC 6.4.1.2
   ATP + Acetyl-CoA + H2CO3 -> ADP + Phosphate + H+ + Malonyl-CoA  (cytosol)
   Genes: accA [WP_000055741.1] or WP_000118396.1

31. (3R)-3-Hydroxypalmitoyl-[acyl-carrier-protein] hydro-lyase, EC 2.3.1.85, 2.3.1.86, 4.2.1.61
   R-3-hydroxypalmitoyl-acyl-carrierprotein- <-> H2O + (2E)-Hexadecenoyl-[acp]  (cytosol)
   Genes: fabA [WP_000227927.1] or fabZ [WP_000210739.1]

32. Hexadecanoyl-[acyl-carrier protein]:malonyl-CoA C-acyltransferase(decarboxylating, oxoacyl- and enoyl-reducing), EC 1.3.1.9, 2.3.1.86
   NADH + H+ + (2E)-Hexadecenoyl-[acp] -> NAD + hexadecanoyl-acp  (cytosol)
   Genes: fabI [WP_000506494.1]

33. (3R)-3-Hydroxybutanoyl-[acyl-carrier-protein] hydro-lyase, EC 2.3.1.85, 2.3.1.86, 4.2.1.58
   (R)-3-Hydroxydecanoyl-[acyl-carrier protein] <-> H2O + H+ + (2E)-Decenoyl-[acp]  (cytosol)
   Genes: fabA [WP_000227927.1]

34. Decanoyl-[acyl-carrier protein]:malonyl-CoA C-acyltransferase(decarboxylating, oxoacyl- and enoyl-reducing), EC 1.3.1.9, 2.3.1.86
   NADH + 2 H+ + (2E)-Decenoyl-[acp] -> NAD + Decanoyl-ACP  (cytosol)
   Genes: fabI [WP_000506494.1]

35. decenoyl-[acyl-carrier-protein] delta2-trans-delta3-cis-isomerase, EC 5.3.3.14
   (2E)-Decenoyl-[acp] <-> cis-3-Decenoyl-[acyl-carrier protein]  (cytosol)
   Genes: fabA [WP_000227927.1] or fabA [WP_000227927.1]